One subsystem of Latilactobacillus_curvatus_ELA214059__testmultiplegenomes.RAST.fbamodel (TheMEMOLab/SalmonMicrobialGenomeAtlas_SMGA), a genome-scale metabolic model of Latilactobacillus curvatus: 6 reactions and 2 genes.
The model file names no subsystems; reactions are grouped by the subsystem or pathway that their identifiers have in BiGG, VMH, KEGG or MetaCyc, so a group may be only a fragment of its pathway.

reaction | equation | compartment | EC | gene rule | PMID
Dodecanoyl-[acyl-carrier-protein] hydrolase | H2O + Dodecanoyl-ACP -> H+ + ddca + ACP | cytosol_0 | 3.1.2.14, 3.1.2.21 | Latilactobacillus_curvatus_ELA214059__testmultiplegenomes.RAST.CDS.214 | -
Malonyl CoA acyl carrier protein S malonyltransferase | H+ + Malonyl-CoA + ACP <-> CoA + Malonyl-acyl-carrierprotein- | cytosol_0 | 2.3.1.39, 2.3.1.85, 2.3.1.86 | Latilactobacillus_curvatus_ELA214059__testmultiplegenomes.RAST.CDS.806 | -
acetyl-CoA:[acyl-carrier-protein] S-acetyltransferase | Acetyl-CoA + ACP <-> CoA + Acetyl-ACP | cytosol_0 | 2.3.1.179, 2.3.1.180, 2.3.1.38 | Latilactobacillus_curvatus_ELA214059__testmultiplegenomes.RAST.CDS.806 | -
Oleoyl-[acyl-carrier-protein] hydrolase | H2O + hexadecanoyl-acp -> Palmitate + ACP | cytosol_0 | 2.3.1.85, 3.1.2.14 | Latilactobacillus_curvatus_ELA214059__testmultiplegenomes.RAST.CDS.214 | -
fatty-acyl-ACP hydrolase | H2O + Octanoyl-ACP -> H+ + octanoate + ACP | cytosol_0 | 3.1.2.-, 3.1.2.14 | Latilactobacillus_curvatus_ELA214059__testmultiplegenomes.RAST.CDS.214 | -
fatty-acyl-ACP hydrolase | H2O + Decanoyl-ACP -> H+ + Decanoate + ACP | cytosol_0 | 3.1.2.-, 3.1.2.14 | Latilactobacillus_curvatus_ELA214059__testmultiplegenomes.RAST.CDS.214 | -

Subsystem: Fatty acid biosynthesis